Pathway: Monobactam biosynthesis - Kitasatospora sp. CMC57
KEGG pathway kic00261
Organism: Kitasatospora sp. CMC57 (Prokaryotes > Bacteria > Actinomycetota > Kitasatospora)
The steps and any description are KEGG's general ones. This genome's genes are matched to them by orthology.
Only part of this genome's gene assignments is listed here.
Class: Metabolism > Biosynthesis of other secondary metabolites

[Reactions]
Sulfate => Adenylyl sulfate. ATP + Sulfate <=> Diphosphate + Adenylyl sulfate (R00529, EC 2.7.7.4). Catalysed by sulfate adenylyltransferase subunit 2: cysD (KCMC57_up50460).
Pyruvate + L-Aspartate 4-semialdehyde => (2S,4S)-4-Hydroxy-2,3,4,5-tetrahydrodipicolinate. L-Aspartate 4-semialdehyde + Pyruvate <=> (2S,4S)-4-Hydroxy-2,3,4,5-tetrahydrodipicolinate + H2O (R10147, EC 4.3.3.7). Catalysed by 4-hydroxy-tetrahydrodipicolinate synthase: dapA_1 (KCMC57_up21460), dapA_2 (KCMC57_up49370).
(2S,4S)-4-Hydroxy-2,3,4,5-tetrahydrodipicolinate => 2,3,4,5-Tetrahydrodipicolinate. 2,3,4,5-Tetrahydrodipicolinate + NAD+ + H2O <=> (2S,4S)-4-Hydroxy-2,3,4,5-tetrahydrodipicolinate + NADH + H+ (R04198, EC 1.17.1.8). Catalysed by 4-hydroxy-tetrahydrodipicolinate reductase: dapB (KCMC57_up21490).
(2S,4S)-4-Hydroxy-2,3,4,5-tetrahydrodipicolinate => 2,3,4,5-Tetrahydrodipicolinate. 2,3,4,5-Tetrahydrodipicolinate + NADP+ + H2O <=> (2S,4S)-4-Hydroxy-2,3,4,5-tetrahydrodipicolinate + NADPH + H+ (R04199, EC 1.17.1.8). Catalysed by 4-hydroxy-tetrahydrodipicolinate reductase: dapB.
